Model Exported from COBRA Toolbox (emilpaulitz/PCM): MetaCyc:salicylate biosynthesis II
Organism: an organism or community that the file does not name
4 reactions and 2 genes.

reaction | equation | compartment | EC | gene rule | PMID
R01717_EXP_1: chorismate hydroxymutase | 2 H+, proton + Chorismate -> Isochorismate | chloroplast | - | ATJea_1G27540 | -
R01717_REV_EXP_1: chorismate hydroxymutase (reversible) | Isochorismate -> 2 H+, proton + Chorismate | chloroplast | - | ATJea_1G27540 | -
R01717_EXP_2: chorismate hydroxymutase | 2 H+, proton + Chorismate -> Isochorismate | chloroplast | - | ATJea_1G67050 | -
R01717_REV_EXP_2: chorismate hydroxymutase (reversible) | Isochorismate -> 2 H+, proton + Chorismate | chloroplast | - | ATJea_1G67050 | -

Genes: ATJea_1G27540, ATJea_1G67050